# Riboflavin metabolism - Aeromonas hydrophila J-1
KEGG pathway ahj00740
Organism: Aeromonas hydrophila J-1 (Prokaryotes > Bacteria > other Gammaproteobacteria > Aeromonas)
Projected from a reference pathway through KEGG orthologs, so not all of it need apply to this organism.
Class: Metabolism > Metabolism of cofactors and vitamins

Riboflavin biosynthesis, plants and bacteria, GTP => riboflavin/FMN/FAD (module M00125, complete in this genome)
1) GTP => 2,5-Diamino-6-(5-phospho-D-ribosylamino)pyrimidin-4(3H)-one. GTP + 4 H2O <=> Formate + 2,5-Diamino-6-(5-phospho-D-ribosylamino)pyrimidin-4(3H)-one + 2 Orthophosphate (R00425, EC 3.5.4.25). Catalysed by GTP cyclohydrolase II: V469_13300; 3,4-dihydroxy 2-butanone 4-phosphate synthase / GTP cyclohydrolase II: V469_04805.
2) 2,5-Diamino-6-(5-phospho-D-ribosylamino)pyrimidin-4(3H)-one => 5-Amino-6-(5'-phosphoribosylamino)uracil. 2,5-Diamino-6-(5-phospho-D-ribosylamino)pyrimidin-4(3H)-one + H2O <=> 5-Amino-6-(5'-phosphoribosylamino)uracil + Ammonia (R03459, EC 3.5.4.26). Catalysed by diaminohydroxyphosphoribosylaminopyrimidine deaminase / 5-amino-6-(5-phosphoribosylamino)uracil reductase: ribD (V469_04795).
3) 5-Amino-6-(5'-phosphoribosylamino)uracil => 5-Amino-6-(5'-phospho-D-ribitylamino)uracil. 5-Amino-6-(5'-phospho-D-ribitylamino)uracil + NADP+ <=> 5-Amino-6-(5'-phosphoribosylamino)uracil + NADPH + H+ (R03458, EC 1.1.1.193). Catalysed by diaminohydroxyphosphoribosylaminopyrimidine deaminase / 5-amino-6-(5-phosphoribosylamino)uracil reductase: ribD.
4) 5-Amino-6-(5'-phospho-D-ribitylamino)uracil => 5-Amino-6-(1-D-ribitylamino)uracil. 5-Amino-6-(5'-phospho-D-ribitylamino)uracil + H2O <=> 5-Amino-6-(1-D-ribitylamino)uracil + Orthophosphate (R07280, EC 3.1.3.104). Catalysed by FMN hydrolase / 5-amino-6-(5-phospho-D-ribitylamino)uracil phosphatase: V469_20720.
5) New starting compound: D-Ribulose 5-phosphate => L-3,4-Dihydroxybutan-2-one 4-phosphate. D-Ribulose 5-phosphate <=> L-3,4-Dihydroxybutan-2-one 4-phosphate + Formate (R07281, EC 4.1.99.12). Catalysed by 3,4-dihydroxy 2-butanone 4-phosphate synthase: V469_16240; 3,4-dihydroxy 2-butanone 4-phosphate synthase / GTP cyclohydrolase II: V469_04805.
6) 5-Amino-6-(1-D-ribitylamino)uracil + L-3,4-Dihydroxybutan-2-one 4-phosphate => 6,7-Dimethyl-8-(D-ribityl)lumazine. 5-Amino-6-(1-D-ribitylamino)uracil + L-3,4-Dihydroxybutan-2-one 4-phosphate <=> 6,7-Dimethyl-8-(D-ribityl)lumazine + 2 H2O + Orthophosphate (R04457, EC 2.5.1.78). Catalysed by 6,7-dimethyl-8-ribityllumazine synthase: ribH (V469_04815).
7) 6,7-Dimethyl-8-(D-ribityl)lumazine => Riboflavin. 2 6,7-Dimethyl-8-(D-ribityl)lumazine <=> Riboflavin + 5-Amino-6-(1-D-ribitylamino)uracil (R00066, EC 2.5.1.9). Catalysed by riboflavin synthase: V469_04800, V469_10215.
8) Riboflavin => FMN. ATP + Riboflavin <=> ADP + FMN (R00549, EC 2.7.1.26). Catalysed by riboflavin kinase / FMN adenylyltransferase: V469_19670.
9) FMN => FAD. ATP + FMN <=> Diphosphate + FAD (R00161, EC 2.7.7.2). Catalysed by riboflavin kinase / FMN adenylyltransferase: V469_19670.

Further reactions
  FMN => Riboflavin. FMN + H2O <=> Riboflavin + Orthophosphate (R00548, EC 3.1.3.102, 3.1.3.2). Catalysed by acid phosphatase (class B): aphA (V469_21075); FMN hydrolase / 5-amino-6-(5-phospho-D-ribitylamino)uracil phosphatase: V469_20720.
  Riboflavin => Reduced riboflavin. Reduced riboflavin + NADP+ <=> Riboflavin + NADPH + H+ (R05707, EC 1.5.1.41). Catalysed by NAD(P)H-flavin reductase: fre (V469_22725).
  FMN => Reduced FMN. Reduced FMN + NAD+ <=> FMN + NADH + H+ (R05705, EC 1.5.1.41). Catalysed by NAD(P)H-flavin reductase: fre.
  Dimethylallyl phosphate + Reduced FMN => Prenylated FMNH2. Dimethylallyl phosphate + Reduced FMN <=> Prenylated FMNH2 + Orthophosphate (R11225, EC 2.5.1.129). Catalysed by flavin prenyltransferase: V469_03750.
  FMN => Reduced FMN. Reduced FMN + NADP+ <=> FMN + NADPH + H+ (R05706, EC 1.5.1.38). Catalysed by FMN reductase (NADPH): V469_13330.
  Riboflavin => Reduced riboflavin. Reduced riboflavin + NAD+ <=> Riboflavin + NADH + H+ (R09750, EC 1.5.1.41). Catalysed by NAD(P)H-flavin reductase: fre.
  Dimethylallyl diphosphate => Dimethylallyl phosphate. Dimethylallyl diphosphate + H2O <=> Dimethylallyl phosphate + Orthophosphate (R12896, EC 3.6.1.-). Catalysed by ADP-ribose diphosphatase: nudF (V469_02640); phosphatase NudJ: V469_15610.

Modules complete in this genome
  Riboflavin biosynthesis, plants and bacteria, GTP => riboflavin/FMN/FAD (M00125)
